Pathway: Sulfur cycle - Neorhizobium sp. SOG26
KEGG pathway neo01320
Organism: Neorhizobium sp. SOG26 (Prokaryotes > Bacteria > Alphaproteobacteria > Neorhizobium)
Projected from a reference pathway through KEGG orthologs, so not all of it need apply to this organism.
Class: Pathway map

Reactions
* Sulfate => Adenylyl sulfate. ATP + Sulfate <=> Diphosphate + Adenylyl sulfate (R00529, EC 2.7.7.4). Catalysed by sulfate adenylyltransferase subunit 1: CYG48_02445; sulfate adenylyltransferase subunit 2: CYG48_02450.
* 3'-Phosphoadenylyl sulfate => Sulfite. Thioredoxin + 3'-Phosphoadenylyl sulfate <=> Thioredoxin disulfide + Sulfite + Adenosine 3',5'-bisphosphate (R02021, EC 1.8.4.8). Catalysed by phosphoadenosine phosphosulfate reductase: CYG48_02455.
* Sulfite => Hydrogen sulfide. Hydrogen sulfide + 3 NADP+ + 3 H2O <=> Sulfite + 3 NADPH + 3 H+ (R00858, EC 1.8.1.2). Catalysed by sulfite reductase (NADPH) hemoprotein beta-component: CYG48_07960.
* Hydrogen sulfide => L-Cysteine. O-Acetyl-L-serine + Hydrogen sulfide <=> L-Cysteine + Acetate (R00897, EC 2.5.1.47). Catalysed by cysteine synthase: CYG48_05700, cysK (CYG48_16495).

Modules complete in this genome
* Cysteine biosynthesis, serine => cysteine (M00021)
